# Cardiolipin Biosynthesis CL(16:0/22:5(4Z,7Z,10Z,13Z,16Z)/22:5(7Z,10Z,13Z,16Z,19Z)/18:1(9Z)) (SMP0027389, PW028266)

Organism: Homo sapiens
Category: Metabolic

## Description
Cardiolipin (CL) is an important component of the inner mitochondrial membrane where it constitutes about 20% of the total lipid composition. It is essential for the optimal function of numerous enzymes that are involved in mitochondrial energy metabolism. (Wikipedia) Cardiolipin biosynthesis occurs mainly in the mitochondria, but there also exists an alternative synthesis route for CDP-diacylglycerol that takes place in the endoplasmic reticulum. This second route may supplement this pathway. All membrane-localized enzymes are coloured dark green in the image. First, dihydroxyacetone phosphate (or glycerone phosphate) from glycolysis is used by the cytosolic enzyme glycerol-3-phosphate dehydrogenase [NAD(+)] to synthesize sn-glycerol 3-phosphate. Second, the mitochondrial outer membrane enzyme glycerol-3-phosphate acyltransferase esterifies an acyl-group to the sn-1 position of sn-glycerol 3-phosphate to form 1-acyl-sn-glycerol 3-phosphate (lysophosphatidic acid or LPA). Third, the enzyme 1-acyl-sn-glycerol-3-phosphate acyltransferase converts LPA into phosphatidic acid (PA or 1,2-diacyl-sn-glycerol 3-phosphate) by esterifying an acyl-group to the sn-2 position of the glycerol backbone. PA is then transferred to the inner mitochondrial membrane to continue cardiolipin synthesis. Fourth, magnesium-dependent phosphatidate cytidylyltransferase catalyzes the conversion of PA into CDP-diacylglycerol. Fifth, CDP-diacylglycerol--glycerol-3-phosphate 3-phosphatidyltransferase synthesizes phosphatidylglycerophosphate (PGP). Sixth, phosphatidylglycerophosphatase and protein-tyrosine phosphatase dephosphorylates PGP to form phosphatidylglycerol (PG). Last, cardiolipin synthase catalyzes the synthesis of cardiolipin by transferring a phosphatidyl group from a second CDP-diacylglycerol to PG. It requires a divalent metal cation cofactor.

## Proteins
Phosphatidate cytidylyltransferase 2 (CDS2, O95674); Cardiolipin synthase (CRLS1, Q9UJA2); CDP-diacylglycerol--glycerol-3-phosphate 3-phosphatidyltransferase, mitochondrial (PGS1, Q32NB8); Glycerol-3-phosphate acyltransferase 1, mitochondrial (GPAM, Q9HCL2); Glycerol-3-phosphate dehydrogenase [NAD(+)], cytoplasmic (GPD1, P21695); Phosphatidylglycerophosphatase and protein-tyrosine phosphatase 1 (PTPMT1, Q8WUK0); 1-acyl-sn-glycerol-3-phosphate acyltransferase epsilon (AGPAT5, Q9NUQ2)

## Metabolites
CDP-DG(16:0/22:5(4Z,7Z,10Z,13Z,16Z)); CDP-DG(22:5(7Z,10Z,13Z,16Z,19Z)/18:1(9Z)); CL(16:0/22:5(4Z,7Z,10Z,13Z,16Z)/22:5(7Z,10Z,13Z,16Z,19Z)/18:1(9Z)); Coenzyme A; Cytidine monophosphate; Cytidine triphosphate; Dihydroxyacetone phosphate; Glycerol 3-phosphate; Hydrogen Ion; LPA(16:0/0:0); NAD; NADH; Osbondoyl-CoA; PA(16:0/22:5(4Z,7Z,10Z,13Z,16Z)); PG(16:0/22:5(4Z,7Z,10Z,13Z,16Z)); PGP(16:0/22:5(4Z,7Z,10Z,13Z,16Z)); Palmityl-CoA; Phosphate; Pyrophosphate; Water

## Reactions
1. NADH + Dihydroxyacetone phosphate + Hydrogen Ion => NAD + Glycerol 3-phosphate; catalyst: Glycerol-3-phosphate dehydrogenase [NAD(+)], cytoplasmic (GPD1)
2. Palmityl-CoA + Glycerol 3-phosphate => Coenzyme A + LPA(16:0/0:0); catalyst: Glycerol-3-phosphate acyltransferase 1, mitochondrial (GPAM)
3. Osbondoyl-CoA + LPA(16:0/0:0) => Coenzyme A + PA(16:0/22:5(4Z,7Z,10Z,13Z,16Z)); catalyst: 1-acyl-sn-glycerol-3-phosphate acyltransferase epsilon (AGPAT5)
4. PA(16:0/22:5(4Z,7Z,10Z,13Z,16Z)) + Cytidine triphosphate => CDP-DG(16:0/22:5(4Z,7Z,10Z,13Z,16Z)) + Pyrophosphate; catalyst: Phosphatidate cytidylyltransferase 2 (CDS2); EC 2.7.7.41
5. CDP-DG(16:0/22:5(4Z,7Z,10Z,13Z,16Z)) + Glycerol 3-phosphate => Cytidine monophosphate + PGP(16:0/22:5(4Z,7Z,10Z,13Z,16Z)); catalyst: CDP-diacylglycerol--glycerol-3-phosphate 3-phosphatidyltransferase, mitochondrial (PGS1); EC 2.7.8.5
6. Water + PGP(16:0/22:5(4Z,7Z,10Z,13Z,16Z)) => PG(16:0/22:5(4Z,7Z,10Z,13Z,16Z)) + Phosphate; catalyst: Phosphatidylglycerophosphatase and protein-tyrosine phosphatase 1 (PTPMT1)
7. CDP-DG(22:5(7Z,10Z,13Z,16Z,19Z)/18:1(9Z)) + PG(16:0/22:5(4Z,7Z,10Z,13Z,16Z)) => CL(16:0/22:5(4Z,7Z,10Z,13Z,16Z)/22:5(7Z,10Z,13Z,16Z,19Z)/18:1(9Z)) + Cytidine monophosphate; catalyst: Cardiolipin synthase (CRLS1)

## Linked pathways
Glycolysis via Dihydroxyacetone phosphate

## References
PMID 16678169, PMID 21173190, PMID 22409430, PMID 18238778, PMID 16460752, PMID 24549054, PMID 7772607, PMID 14702039, PMID 17974005